One subsystem of AGORA2 Bacteroides sp 2 1 7, a genome-scale metabolic model of Bacteroides sp 2 1 7, version 2.01: 9 reactions and 9 genes.

- L-Aspartate 4-semialdehyde + Pyruvate <-> 4-hydroxy-tetrahydrodipicolinate + H2O + H+ in the cytosol. 4-hydroxy-tetrahydrodipicolinate synthase, encoded by 457388.5.1630.peg.
- 4-hydroxy-tetrahydrodipicolinate + H+ + NADH <-> H2O + NAD+ + 2,3,4,5-Tetrahydrodipicolinate in the cytosol. 4-hydroxy-tetrahydrodipicolinate reductase, encoded by 457388.5.3938.peg.
- LL-2,6-Diaminoheptanedioate + 2-Oxoglutarate <-> L-glutamate + H2O + H+ + 2,3,4,5-Tetrahydrodipicolinate in the cytosol. L,L-diaminopimelate aminotransferase (EC 2.6.1.83), encoded by 457388.5.2313.peg.
- H2O + N6-Acetyl-LL-2,6-diaminoheptanedioate <-> LL-2,6-Diaminoheptanedioate + Acetate in the cytosol. N-acetyl-L,L-diaminopimelate deacetylase (EC 3.5.1.47), encoded by 457388.5.3618_17.peg.
- LL-2,6-Diaminoheptanedioate <-> meso-2,6-Diaminoheptanedioate in the cytosol. diaminopimelate epimerase (EC 5.1.1.7), encoded by 457388.5.902.peg.
- L-Aspartate 4-semialdehyde + Pyruvate -> 2,3-Dihydrodipicolinate + 2 H2O + H+ in the cytosol. dihydrodipicolinate synthase (EC 4.3.3.7), encoded by 457388.5.peg.1630.
- 2,3-Dihydrodipicolinate + H+ + NADPH -> NADP+ + 2,3,4,5-Tetrahydrodipicolinate in the cytosol. dihydrodipicolinate reductase (NADPH) (EC 1.3.1.26), encoded by 457388.5.peg.3938.
- L-2-Amino-6-oxopimelate -> H2O + H+ + 2,3,4,5-Tetrahydrodipicolinate in the cytosol. L-2-Amino-6-oxopimelate conversion to 2,3,4,5-Tetrahydrodipicolinate (spontaneous), encoded by 457388.5.3619_12.peg.
- L-lysine <-> (3S)-3,6-Diaminohexanoate in the cytosol. Lysine 2,3-aminomutase (EC 5.4.3.2), encoded by 457388.5.peg.1779.

Subsystem: Lysine metabolism